Amino sugar and nucleotide sugar metabolism in Oceanithermus profundus DSM 14977
Subsystem of KBase model GCF_000183745.1, a genome-scale metabolic model of Oceanithermus profundus DSM 14977. It holds 12 reactions and 12 genes.
The model file names no subsystems; reactions are grouped by the subsystem or pathway that their identifiers have in BiGG, VMH, KEGG or MetaCyc, so a group may be only a fragment of its pathway.

1. N-Acetyl-D-glucosamine-6-phosphate amidohydrolase (rxn01484_c0), EC 3.5.1.25
   H2O + N-Acetyl-D-glucosamine 6-phosphate ⇌ Acetate + D-Glucosamine phosphate  (cytosol)
   Genes: OCEPR_RS09570

2. D-glucosamine-6-phosphate aminohydrolase (ketol isomerizing) (rxn00552_c0), EC 3.5.99.6
   H2O + D-Glucosamine phosphate → NH3 + D-fructose-6-phosphate  (cytosol)
   Genes: OCEPR_RS09565

3. D-Glucosamine 1-phosphate 1,6-phosphomutase (rxn01485_c0), EC 5.4.2.10
   D-Glucosamine1-phosphate ⇌ D-Glucosamine phosphate  (cytosol)
   Genes: OCEPR_RS06165 and OCEPR_RS05310

4. UDP-N-acetylmuramate:NADP+ oxidoreductase (rxn02285_c0), EC 1.1.1.158, 1.3.1.98
   NADP + UDP-MurNAc ⇌ NADPH + H+ + UDP-N-acetylglucosamine enolpyruvate  (cytosol)
   Genes: OCEPR_RS06445

5. Phosphoenolpyruvate:UDP-N-acetyl-D-glucosamine 1-carboxyvinyl-transferase (rxn00461_c0), EC 2.5.1.7
   UDP-N-acetylglucosamine + Phosphoenolpyruvate ⇌ Phosphate + UDP-N-acetylglucosamine enolpyruvate  (cytosol)
   Genes: OCEPR_RS11210

6. chitobiose N-acetylglucosaminohydrolase (rxn00016_c0), EC 3.2.1.52
   H2O + Chitobiose → 2 N-Acetyl-D-glucosamine  (cytosol)
   Genes: OCEPR_RS02105 and OCEPR_RS02025

7. Acetyl-CoA:D-glucosamine-1-phosphate N-acetyltransferase (rxn03638_c0), EC 2.3.1.157
   Acetyl-CoA + D-Glucosamine1-phosphate → CoA + H+ + N-Acetyl-D-glucosamine1-phosphate  (cytosol)
   Genes: OCEPR_RS11125

8. UTP:N-acetyl-alpha-D-glucosamine-1-phosphate uridylyltransferase (rxn00293_c0), EC 2.7.7.23
   UTP + N-Acetyl-D-glucosamine1-phosphate ⇌ PPi + UDP-N-acetylglucosamine  (cytosol)
   Genes: OCEPR_RS11125

9. UDP-N-acetyl-D-glucosamine 2-epimerase (rxn00292_c0), EC 3.2.1.183, 5.1.3.14
   H2O + UDP-N-acetylglucosamine → UDP + N-Acetyl-D-mannosamine  (cytosol)
   Genes: OCEPR_RS03600

10. phosphoenolpyruvate:N-acetyl-D-mannosamine C-(1-carboxyvinyl)transferase (phosphate-hydrolysing, 2-carboxy-2-oxoethyl-forming) (rxn01316_c0), EC 2.5.1.56, 4.1.3.19
   H2O + Phosphoenolpyruvate + N-Acetyl-D-mannosamine → Phosphate + Neu5Ac  (cytosol)
   Genes: OCEPR_RS10915

11. UDP-N-acetyl-D-glucosamine 4-epimerase (rxn00295_c0), EC 5.1.3.2, 5.1.3.7
   UDP-N-acetylglucosamine ⇌ UDP-N-acetyl-D-galactosamine  (cytosol)
   Genes: OCEPR_RS10905

12. UDP-N-acetyl-D-glucosamine 2-epimerase (rxn00297_c0), EC 5.1.3.14
   UDP-N-acetylglucosamine ⇌ UDP-N-acetyl-D-mannosamine  (cytosol)
   Genes: OCEPR_RS03600

Genes: OCEPR_RS03600, OCEPR_RS10905, OCEPR_RS09570, OCEPR_RS10915, OCEPR_RS09565, OCEPR_RS06445, OCEPR_RS11210, OCEPR_RS02105, OCEPR_RS02025, OCEPR_RS11125, OCEPR_RS06165, OCEPR_RS05310